Cardiolipin Biosynthesis CL(a-13:0/18:0/18:2(9Z,11Z)/a-25:0) (SMP0319953)

Organism: Mus musculus
Category: Metabolite Pathway / Metabolic

Description:
Cardiolipin (CL) is an important component of the inner mitochondrial membrane where it constitutes about 20% of the total lipid composition. It is essential for the optimal function of numerous enzymes that are involved in mitochondrial energy metabolism (Wikipedia). Cardiolipin biosynthesis occurs mainly in the mitochondria, but there also exists an alternative synthesis route for CDP-diacylglycerol that takes place in the endoplasmic reticulum. This second route may supplement this pathway. All membrane-localized enzymes are coloured dark green in the image. First, dihydroxyacetone phosphate (or glycerone phosphate) from glycolysis is used by the cytosolic enzyme glycerol-3-phosphate dehydrogenase [NAD(+)] to synthesize sn-glycerol 3-phosphate. Second, the mitochondrial outer membrane enzyme glycerol-3-phosphate acyltransferase esterifies an acyl-group to the sn-1 position of sn-glycerol 3-phosphate to form 1-acyl-sn-glycerol 3-phosphate (lysophosphatidic acid or LPA). Third, the enzyme 1-acyl-sn-glycerol-3-phosphate acyltransferase converts LPA into phosphatidic acid (PA or 1,2-diacyl-sn-glycerol 3-phosphate) by esterifying an acyl-group to the sn-2 position of the glycerol backbone. PA is then transferred to the inner mitochondrial membrane to continue cardiolipin synthesis. Fourth, magnesium-dependent phosphatidate cytidylyltransferase catalyzes the conversion of PA into CDP-diacylglycerol. Fifth, CDP-diacylglycerol--glycerol-3-phosphate 3-phosphatidyltransferase synthesizes phosphatidylglycerophosphate (PGP). Sixth, phosphatidylglycerophosphatase and protein-tyrosine phosphatase dephosphorylates PGP to form phosphatidylglycerol (PG). Last, cardiolipin synthase catalyzes the synthesis of cardiolipin by transferring a phosphatidyl group from a second CDP-diacylglycerol to PG. It requires a divalent metal cation cofactor.

Reactions among these elements:
1. Dihydroxyacetone phosphate + NADH => Glycerol 3-phosphate + NAD; catalyst: Glycerol-3-phosphate dehydrogenase [NAD(+)], cytoplasmic (Gpd1)
2. Anteisotridecanoyl-CoA + Glycerol 3-phosphate => Coenzyme A + LysoPA(a-13:0/0:0); catalyst: Glycerol-3-phosphate acyltransferase

Proteins:
Glycerol-3-phosphate dehydrogenase [NAD(+)], cytoplasmic (Gpd1, P13707); Glycerol-3-phosphate dehydrogenase [NAD(+)], cytoplasmic (Gpd1, Q5DTS5); 1-Acyl-sn-glycerol-3-phosphate acyltransferase epsilon (Agpat5, Q9D1E8); 1-acyl-sn-glycerol-3-phosphate acyltransferase epsilon (Agpat5, Q8CGN6); Phosphatidate cytidylyltransferase 2 (Cds2, Q99L43); Phosphatidate cytidylyltransferase 2 (Cds2, Q6NSU1); CDP-diacylglycerol--glycerol-3-phosphate 3-phosphatidyltransferase, mitochondrial (Pgs1, Q8BHF7); CDP-diacylglycerol--glycerol-3-phosphate 3-phosphatidyltransferase, mitochondrial (Pgs1, Q8R4R7); Phosphatidylglycerophosphatase and protein-tyrosine phosphatase 1 (Ptpmt1, Q66GT5); Phosphatidylglycerophosphatase and protein-tyrosine phosphatase 1 (Ptpmt1, Q9D622); Glycerol-3-phosphate acyltransferase; Cardiolipin synthase

Genes in the diagram:
Gpam, Crls1

Metabolites:
Anteisotridecanoyl-CoA; CDP-DG(18:2(9Z,11Z)/a-25:0); Coenzyme A; Cytidine monophosphate; Cytidine triphosphate; Dihydroxyacetone phosphate; Glycerol 3-phosphate; Hydrogen Ion; LysoPA(a-13:0/0:0); NAD; NADH; PG(16:0/16:0); Phosphate; Pyrophosphate; Stearoyl-CoA; Water

References:
PMID 3027100, PMID 3755721, PMID 3015943, PMID 1721057, PMID 16682971, PMID 16141072